Anthocyanin biosynthesis in Latilactobacillus sakei
Subsystem of Lactobacillus sakei strain wikim 22 (Tjmoutinho/Lactobacillus), a genome-scale metabolic model of Latilactobacillus sakei. It holds 6 reactions and 1 gene.
The model file names no subsystems; reactions are grouped by the subsystem or pathway that their identifiers have in BiGG, VMH, KEGG or MetaCyc, so a group may be only a fragment of its pathway.

- 4-Coumaroyl-CoA + Pelargonin ⇌ CoA + Pelargonidin 3-O-beta-D-glucoside 5-O-(6-coumaroyl-beta-D-glucoside) in the cytosol. hydroxycinnamoyl-CoA:anthocyanidin 3,5-diglucoside 5-O-glucoside-6'''-O-hydroxycinnamoyltransferase (EC 2.3.1.153), encoded by 1599_._17_._peg_._260.
- Caffeoyl-CoA + Cyanin ⇌ CoA + Cyanidin 3-glucoside 5-caffeoylglucoside in the cytosol. hydroxycinnamoyl-CoA:anthocyanidin 3,5-diglucoside 5-O-glucoside-6'''-O-hydroxycinnamoyltransferase (EC 2.3.1.153), encoded by 1599_._17_._peg_._260.
- Caffeoyl-CoA + Delphin ⇌ CoA + Delphinidin 3-glucoside 5-caffoyl-glucoside in the cytosol. hydroxycinnamoyl-CoA:anthocyanidin 3,5-diglucoside 5-O-glucoside-6'''-O-hydroxycinnamoyltransferase (EC 2.3.1.153), encoded by 1599_._17_._peg_._260.
- 4-Coumaroyl-CoA + Delphin ⇌ CoA + Delphinidin 3-O-beta-D-glucoside 5-O-(6-coumaroyl-beta-D-glucoside) in the cytosol. hydroxycinnamoyl-CoA:anthocyanidin 3,5-diglucoside 5-O-glucoside-6'''-O-hydroxycinnamoyltransferase (EC 2.3.1.153), encoded by 1599_._17_._peg_._260.
- Caffeoyl-CoA + Pelargonin ⇌ CoA + Pelargonidin 3-glucoside 5-caffeoylglucoside in the cytosol. hydroxycinnamoyl-CoA:anthocyanidin 3,5-diglucoside 5-O-glucoside-6'''-O-hydroxycinnamoyltransferase (EC 2.3.1.153), encoded by 1599_._17_._peg_._260.
- 4-Coumaroyl-CoA + Cyanin ⇌ CoA + Cyanidin 3-O-beta-D-glucoside 5-O-(6-coumaroyl-beta-D-glucoside) in the cytosol. hydroxycinnamoyl-CoA:anthocyanidin 3,5-diglucoside 5-O-glucoside-6'''-O-hydroxycinnamoyltransferase (EC 2.3.1.153), encoded by 1599_._17_._peg_._260.